A KEGG organism pathway
Organism: Salmonella enterica subsp. enterica serovar Typhi CT18 (Prokaryotes > Bacteria > Enterobacteria > Salmonella)
Genes are placed on KEGG's reference pathway by orthology. The organism may not use every step.

Reactions
* 3-Hydroxyanthranilate => Cinnavalininate. 2 3-Hydroxyanthranilate + 4 Oxygen <=> Cinnavalininate + 2 Superoxide + 2 Hydrogen peroxide + 2 H+ (R02670, EC 1.11.1.21, 1.11.1.6). Catalysed by catalase: katE (STY1793); catalase-peroxidase: katG (STY3760).
* Indolepyruvate => Indole-3-acetaldehyde. Indolepyruvate <=> Indole-3-acetaldehyde + CO2 (R01974, EC 4.1.1.74). Catalysed by indolepyruvate decarboxylase: STY2646.
* 2-Oxoadipate => Glutaryl-CoA. 2-Oxoadipate + CoA + NAD+ <=> Glutaryl-CoA + CO2 + NADH + H+ (R01933, EC 1.2.1.-). Catalysed by dihydrolipoyl dehydrogenase: lpdA (STY0177); 2-oxoglutarate dehydrogenase E2 component (dihydrolipoamide succinyltransferase): sucB (STY0780).
* Crotonoyl-CoA => (S)-3-Hydroxybutanoyl-CoA. (S)-3-Hydroxybutanoyl-CoA <=> Crotonoyl-CoA + H2O (R03026, EC 4.2.1.17). Catalysed by 3-hydroxyacyl-CoA dehydrogenase / enoyl-CoA hydratase / 3-hydroxybutyryl-CoA epimerase: STY2620; 3-hydroxyacyl-CoA dehydrogenase / enoyl-CoA hydratase / 3-hydroxybutyryl-CoA epimerase / enoyl-CoA isomerase: fadB (STY3577).
* (S)-3-Hydroxybutanoyl-CoA => Acetoacetyl-CoA. (S)-3-Hydroxybutanoyl-CoA + NAD+ <=> Acetoacetyl-CoA + NADH + H+ (R01975, EC 1.1.1.35). Catalysed by 3-hydroxyacyl-CoA dehydrogenase / enoyl-CoA hydratase / 3-hydroxybutyryl-CoA epimerase: STY2620; 3-hydroxyacyl-CoA dehydrogenase / enoyl-CoA hydratase / 3-hydroxybutyryl-CoA epimerase / enoyl-CoA isomerase: fadB.
* Acetoacetyl-CoA => Acetyl-CoA. 2 Acetyl-CoA <=> CoA + Acetoacetyl-CoA (R00238, EC 2.3.1.9). Catalysed by acetyl-CoA C-acetyltransferase: yqeF (STY3164).

The pathway described above: Tryptophan metabolism - Salmonella enterica subsp. enterica serovar Typhi CT18
KEGG pathway sty00380
Class: Metabolism > Amino acid metabolism
